One subsystem of R_reduced_model_CF_ZeLa_P4_Bio145 (LewisLabUCSD/iCHO3K), a genome-scale metabolic model of an organism or community that the file does not name: 50 reactions.

- flavin adenine dinucleotide reduced [mitochondrion] + hexadec-2-enoyl-CoA [cytosol] -> flavin adenine dinucleotide oxidized [mitochondrion] + R group 1 Coenzyme A [cytosol]. R group artificial flux (C16:1), no gene assigned.
- R group 1 Coenzyme A + r group 2 coenzyme a -> 2 rtotal3coa c in the cytosol. R total flux 3 position, no gene assigned.
- h2o + rtotal3coa c -> proton + coenzyme a + r total 3 position in the cytosol. R group coenzyme a ligase, no gene assigned.
- rtotal3coa c <-> palmitoyl-coa (n-c16:0coa) in the cytosol. R group to palmitate conversion, no gene assigned.
- palmitoyl-coa (n-c16:0coa) -> R group 1 Coenzyme A in the cytosol. R group artificial flux, no gene assigned.
- R group 1 Coenzyme A -> rtotalcoa c in the cytosol. R total flux, no gene assigned.
- h2o + rtotalcoa c -> proton + coenzyme a + rtotal c in the cytosol. R group coenzyme a ligase, no gene assigned.
- rtotalcoa c <-> palmitoyl-coa (n-c16:0coa) in the cytosol. R group to palmitate conversion, no gene assigned.
- rtotal2coa c <-> palmitoyl-coa (n-c16:0coa) in the cytosol. R group to palmitate conversion, no gene assigned.
- tetradecanoyl-coa (n-c14:0coa) [cytosol] -> 0.125 coenzyme a [mitochondrion] + 0.875 R group 1 Coenzyme A [cytosol]. R group artificial flux, no gene assigned.
- 0.125 coenzyme a [mitochondrion] + proton [mitochondrion] + nicotinamide adenine dinucleotide phosphate - reduced [mitochondrion] + 2 flavin adenine dinucleotide reduced [mitochondrion] + (9Z,12Z,15Z-Octadecatrienoyl) coenzyme A [cytosol] -> nicotinamide adenine dinucleotide phosphate [mitochondrion] + 2 flavin adenine dinucleotide oxidized [mitochondrion] + 1.125 r group 2 coenzyme a [cytosol]. R group artificial flux (C18:3, n-3), no gene assigned.
- r group 2 coenzyme a + r4coa_cho -> 2 rtotal2coa c in the cytosol. R total flux 2 position, no gene assigned.
- h2o + rtotal2coa c -> proton + coenzyme a + r total 2 position in the cytosol. R group coenzyme a ligase, no gene assigned.
- r group 2 coenzyme a -> rtotalcoa c in the cytosol. R total flux, no gene assigned.
- 0.125 coenzyme a [mitochondrion] + proton [mitochondrion] + nicotinamide adenine dinucleotide phosphate - reduced [mitochondrion] + 2 flavin adenine dinucleotide reduced [mitochondrion] + gamma-linolenoyl-coa [cytosol] -> nicotinamide adenine dinucleotide phosphate [mitochondrion] + 2 flavin adenine dinucleotide oxidized [mitochondrion] + 1.125 r group 2 coenzyme a [cytosol]. R group artificial flux, no gene assigned.
- 0.125 coenzyme a [mitochondrion] + 2 proton [mitochondrion] + 2 nicotinamide adenine dinucleotide phosphate - reduced [mitochondrion] + 2 flavin adenine dinucleotide reduced [mitochondrion] + stearidonyl coenzyme a [cytosol] -> 2 nicotinamide adenine dinucleotide phosphate [mitochondrion] + 2 flavin adenine dinucleotide oxidized [mitochondrion] + 1.125 r group 2 coenzyme a [cytosol]. R group artificial flux, no gene assigned.
- 0.25 coenzyme a [mitochondrion] + proton [mitochondrion] + nicotinamide adenine dinucleotide phosphate - reduced [mitochondrion] + 2 flavin adenine dinucleotide reduced [mitochondrion] + dihomo-gamma-linolenyl coenzyme a [cytosol] -> nicotinamide adenine dinucleotide phosphate [mitochondrion] + 2 flavin adenine dinucleotide oxidized [mitochondrion] + 1.25 r group 2 coenzyme a [cytosol]. R group artificial flux, no gene assigned.
- 0.25 coenzyme a [mitochondrion] + 2 proton [mitochondrion] + 2 nicotinamide adenine dinucleotide phosphate - reduced [mitochondrion] + 2 flavin adenine dinucleotide reduced [mitochondrion] + c20:4-coa [cytosol] -> 2 nicotinamide adenine dinucleotide phosphate [mitochondrion] + 2 flavin adenine dinucleotide oxidized [mitochondrion] + 1.25 r group 2 coenzyme a [cytosol]. R group artificial flux, no gene assigned.
- 0.25 coenzyme a [mitochondrion] + arachidyl coenzyme a [cytosol] -> 1.25 r group 2 coenzyme a [cytosol]. R group artificial flux, no gene assigned.
- 0.25 coenzyme a [mitochondrion] + 2 proton [mitochondrion] + 2 nicotinamide adenine dinucleotide phosphate - reduced [mitochondrion] + 3 flavin adenine dinucleotide reduced [mitochondrion] + timnodonyl coenzyme a [cytosol] -> 2 nicotinamide adenine dinucleotide phosphate [mitochondrion] + 3 flavin adenine dinucleotide oxidized [mitochondrion] + 1.25 r group 2 coenzyme a [cytosol]. R group artificial flux, no gene assigned.
- 0.375 coenzyme a [mitochondrion] + 2 proton [mitochondrion] + 2 nicotinamide adenine dinucleotide phosphate - reduced [mitochondrion] + 2 flavin adenine dinucleotide reduced [mitochondrion] + adrenyl coenzyme a [cytosol] -> 2 nicotinamide adenine dinucleotide phosphate [mitochondrion] + 2 flavin adenine dinucleotide oxidized [mitochondrion] + 1.375 r group 2 coenzyme a [cytosol]. R group artificial flux, no gene assigned.
- 0.125 coenzyme a [mitochondrion] + proton [mitochondrion] + nicotinamide adenine dinucleotide phosphate - reduced [mitochondrion] + flavin adenine dinucleotide reduced [mitochondrion] + linoleic coenzyme a [cytosol] -> nicotinamide adenine dinucleotide phosphate [mitochondrion] + flavin adenine dinucleotide oxidized [mitochondrion] + 1.125 r group 2 coenzyme a [cytosol]. R group artificial flux, no gene assigned.
- 0.375 coenzyme a [mitochondrion] + 2 proton [mitochondrion] + 2 nicotinamide adenine dinucleotide phosphate - reduced [mitochondrion] + 3 flavin adenine dinucleotide reduced [mitochondrion] + clupanodonyl coa [cytosol] -> 2 nicotinamide adenine dinucleotide phosphate [mitochondrion] + 3 flavin adenine dinucleotide oxidized [mitochondrion] + 1.375 r group 2 coenzyme a [cytosol]. R group artificial flux, no gene assigned.
- 0.375 coenzyme a [mitochondrion] + 2 proton [mitochondrion] + 2 nicotinamide adenine dinucleotide phosphate - reduced [mitochondrion] + 3 flavin adenine dinucleotide reduced [mitochondrion] + docosa-4,7,10,13,16-pentaenoyl coenzyme a [cytosol] -> 2 nicotinamide adenine dinucleotide phosphate [mitochondrion] + 3 flavin adenine dinucleotide oxidized [mitochondrion] + 1.375 r group 2 coenzyme a [cytosol]. R group artificial flux, no gene assigned.
- 0.375 coenzyme a [mitochondrion] + 3 proton [mitochondrion] + 3 nicotinamide adenine dinucleotide phosphate - reduced [mitochondrion] + 3 flavin adenine dinucleotide reduced [mitochondrion] + cervonyl coenzyme a [cytosol] -> 3 nicotinamide adenine dinucleotide phosphate [mitochondrion] + 3 flavin adenine dinucleotide oxidized [mitochondrion] + 1.375 r group 2 coenzyme a [cytosol]. R group artificial flux, no gene assigned.
- 0.125 coenzyme a [mitochondrion] + stearoyl-coa (n-c18:0coa) [cytosol] -> 1.125 r3coa_cho [cytosol]. R group artificial flux, no gene assigned.
- r3coa_cho -> rtotalcoa c in the cytosol. R total flux, no gene assigned.
- 0.125 coenzyme a [mitochondrion] + flavin adenine dinucleotide reduced [mitochondrion] + octadecenoyl-coa (n-c18:1coa) [cytosol] -> flavin adenine dinucleotide oxidized [mitochondrion] + 1.125 r3coa_cho [cytosol]. R group artificial flux, no gene assigned.
- 0.125 coenzyme a [mitochondrion] + flavin adenine dinucleotide reduced [mitochondrion] + cis-vaccenoyl CoA [cytosol] -> flavin adenine dinucleotide oxidized [mitochondrion] + 1.125 r3coa_cho [cytosol]. R group artificial flux, no gene assigned.
- 0.125 coenzyme a [mitochondrion] + 2 flavin adenine dinucleotide reduced [mitochondrion] + 6Z,9Z-octadecadienoyl-CoA [cytosol] -> 2 flavin adenine dinucleotide oxidized [mitochondrion] + 1.125 r3coa_cho [cytosol]. R group artificial flux, no gene assigned.
- flavin adenine dinucleotide reduced [mitochondrion] + hexadec-2-enoyl-CoA [cytosol] -> flavin adenine dinucleotide oxidized [mitochondrion] + r4coa_cho [cytosol]. R group artificial flux, no gene assigned.
- r4coa_cho -> rtotalcoa c in the cytosol. R total flux, no gene assigned.
- 0.125 coenzyme a [mitochondrion] + flavin adenine dinucleotide reduced [mitochondrion] + octadecenoyl-coa (n-c18:1coa) [cytosol] -> flavin adenine dinucleotide oxidized [mitochondrion] + 1.125 r4coa_cho [cytosol]. R group artificial flux, no gene assigned.
- 0.125 coenzyme a [mitochondrion] + flavin adenine dinucleotide reduced [mitochondrion] + cis-vaccenoyl CoA [cytosol] -> flavin adenine dinucleotide oxidized [mitochondrion] + 1.125 r4coa_cho [cytosol]. R group artificial flux, no gene assigned.
- 0.125 coenzyme a [mitochondrion] + 2 flavin adenine dinucleotide reduced [mitochondrion] + 6Z,9Z-octadecadienoyl-CoA [cytosol] -> 2 flavin adenine dinucleotide oxidized [mitochondrion] + 1.125 r4coa_cho [cytosol]. R group artificial flux, no gene assigned.
- 0.5 coenzyme a [mitochondrion] + flavin adenine dinucleotide reduced [mitochondrion] + nervonyl coenzyme a [cytosol] -> flavin adenine dinucleotide oxidized [mitochondrion] + 1.5 r4coa_cho [cytosol]. R group artificial flux, no gene assigned.
- 0.125 coenzyme a [mitochondrion] + flavin adenine dinucleotide reduced [mitochondrion] + trans-octadec-2-enoyl-coa [cytosol] -> flavin adenine dinucleotide oxidized [mitochondrion] + 1.125 r4coa_cho [cytosol]. R group artificial flux, no gene assigned.
- 0.5 coenzyme a [mitochondrion] + Lignoceroyl coenzyme A [cytosol] -> 1.5 r5coa_cho [cytosol]. R group artificial flux, no gene assigned.
- r5coa_cho -> rtotalcoa c in the cytosol. R total flux, no gene assigned.
- 0.625 coenzyme a [mitochondrion] + hexacosanoyl coa n c260coa c47h82n7o17p3s [cytosol] -> 1.625 r5coa_cho [cytosol]. R group artificial flux, no gene assigned.
- 0.25 coenzyme a [mitochondrion] + 2 proton [mitochondrion] + 2 nicotinamide adenine dinucleotide phosphate - reduced [mitochondrion] + 2 flavin adenine dinucleotide reduced [mitochondrion] + eicosatetranoyl coenzyme a [cytosol] -> 2 nicotinamide adenine dinucleotide phosphate [mitochondrion] + 2 flavin adenine dinucleotide oxidized [mitochondrion] + 1.25 r5coa_cho [cytosol]. R group artificial flux, no gene assigned.
- 0.5 coenzyme a [mitochondrion] + 2 proton [mitochondrion] + 2 nicotinamide adenine dinucleotide phosphate - reduced [mitochondrion] + 3 flavin adenine dinucleotide reduced [mitochondrion] + tetracosapentaenoyl coenzyme a, n-6 [cytosol] -> 2 nicotinamide adenine dinucleotide phosphate [mitochondrion] + 3 flavin adenine dinucleotide oxidized [mitochondrion] + 1.5 r5coa_cho [cytosol]. R group artificial flux, no gene assigned.
- 0.5 coenzyme a [mitochondrion] + 2 proton [mitochondrion] + 2 nicotinamide adenine dinucleotide phosphate - reduced [mitochondrion] + 3 flavin adenine dinucleotide reduced [mitochondrion] + tetracosapentaenoyl coenzyme a, n-3 [cytosol] -> 2 nicotinamide adenine dinucleotide phosphate [mitochondrion] + 3 flavin adenine dinucleotide oxidized [mitochondrion] + 1.5 r5coa_cho [cytosol]. R group artificial flux, no gene assigned.
- 0.5 coenzyme a [mitochondrion] + 2 proton [mitochondrion] + 2 nicotinamide adenine dinucleotide phosphate - reduced [mitochondrion] + 2 flavin adenine dinucleotide reduced [mitochondrion] + tetracosatetraenoyl coenzyme a [cytosol] -> 2 nicotinamide adenine dinucleotide phosphate [mitochondrion] + 2 flavin adenine dinucleotide oxidized [mitochondrion] + 1.5 r5coa_cho [cytosol]. R group artificial flux, no gene assigned.
- 0.5 coenzyme a [mitochondrion] + 3 proton [mitochondrion] + 3 nicotinamide adenine dinucleotide phosphate - reduced [mitochondrion] + 3 flavin adenine dinucleotide reduced [mitochondrion] + tetracosahexaenoyl coenzyme a [cytosol] -> 3 nicotinamide adenine dinucleotide phosphate [mitochondrion] + 3 flavin adenine dinucleotide oxidized [mitochondrion] + 1.5 r5coa_cho [cytosol]. R group artificial flux, no gene assigned.
- flavin adenine dinucleotide reduced [mitochondrion] + trans-hexadec-2-enoyl-coa [cytosol] -> flavin adenine dinucleotide oxidized [mitochondrion] + r6coa_cho [cytosol]. R group artificial flux, no gene assigned.
- r6coa_cho -> rtotalcoa c in the cytosol. R total flux, no gene assigned.
- rtotalcoa <-> palmitoyl-coa (n-c16:0coa) in the mitochondrion. R group to palmitate conversion, no gene assigned.
- rtotal2coa <-> palmitoyl-coa (n-c16:0coa) in the mitochondrion. R group to palmitate conversion, no gene assigned.
- rtotal3coa c <-> palmitoyl-coa (n-c16:0coa) in the mitochondrion. R group to palmitate conversion, no gene assigned.

Subsystem: R GROUP SYNTHESIS